One subsystem of Path2Models BMID000000142522, a genome-scale metabolic model of Coprococcus catus GD/7: 55 reactions and 38 genes.
The model assigns no subsystems; reactions are grouped by the KEGG pathway of their KEGG reaction, so a group may be only a fragment of its pathway. Arrows are two-way because the pipeline did not curate directions.

reaction | equation | compartment | EC | gene rule | PMID
ATP:UMP phosphotransferase | UDP + ADP <-> ATP + UMP(2-) | intracellular | 2.7.4.14, 2.7.4.22, 2.7.4.25, 2.7.4.4 | CC1_29840 or CC1_18450 | -
UMP:diphosphate phospho-alpha-D-ribosyltransferase | uracil + 5-phosphoribosyl diphosphate <-> diphosphate(3-) + UMP(2-) | intracellular | 2.4.2.9 | CC1_11370 | -
Orotidine-5'-phosphate:diphosphate phospho-alpha-D-ribosyl-transferase | orotate + 5-phosphoribosyl diphosphate <-> diphosphate(3-) + orotidine 5'-phosphate(3-) | intracellular | 2.4.2.10 | CC1_29230 or CC1_29830 | -
orotidine-5'-phosphate carboxy-lyase (UMP-forming) | H(+) + orotidine 5'-phosphate(3-) <-> CO(2) + UMP(2-) | intracellular | 4.1.1.23 | CC1_28950 | -
ATP:uridine 5'-phosphotransferase | H(+) + ADP + UMP(2-) <-> uridine + ATP | intracellular | 2.7.1.48 | CC1_16750 | -
UTP:uridine 5'-phosphotransferase | 2 H(+) + UDP + UMP(2-) <-> UTP (3-) + uridine | intracellular | 2.7.1.48 | CC1_16750 | -
GTP:uridine 5'-phosphotransferase | H(+) + uridine + GTP <-> H(+) + GDP(2-) + UMP(2-) | intracellular | 2.7.1.48 | CC1_16750 | -
GTP:cytidine 5'-phosphotransferase | H(+) + cytidine + GTP <-> H(+) + GDP(2-) + CMP | intracellular | 2.7.1.-, 2.7.1.48 | CC1_16750 | -
ITP:uridine 5'-phosphotransferase | 2 H(+) + UMP(2-) + IDP <-> uridine + ITP(3-) | intracellular | 2.7.1.48 | CC1_16750 | -
ITP:cytidine 5'-phosphotransferase | 2 H(+) + CMP + IDP <-> cytidine + ITP(3-) | intracellular | 2.7.1.48 | CC1_16750 | -
ATP:cytidine 5'-phosphotransferase | H(+) + CMP + ADP <-> ATP + cytidine | intracellular | 2.7.1.-, 2.7.1.48, 2.7.1.76 | CC1_16750 | -
UTP:cytidine 5'-phosphotransferase | 2 H(+) + UDP + CMP <-> UTP (3-) + cytidine | intracellular | 2.7.1.48 | CC1_16750 | -
dATP:cytidine 5'-phosphotransferase | H(+) + CMP + dADP <-> dATP + cytidine | intracellular | 2.7.1.48 | CC1_16750 | -
dGTP:cytidine 5'-phosphotransferase | 2 H(+) + CMP + dGDP <-> cytidine + dGTP(3-) | intracellular | 2.7.1.48 | CC1_16750 | -
dTTP:cytidine 5'-phosphotransferase | 2 H(+) + dTDP + CMP <-> cytidine + dTTP(3-) | intracellular | 2.7.1.48 | CC1_16750 | -
dCTP:cytidine 5'-phosphotransferase | 2 H(+) + CMP + dCDP <-> cytidine + dCTP(3-) | intracellular | 2.7.1.48 | CC1_16750 | -
dUTP:cytidine 5'-phosphotransferase | 2 H(+) + CMP + dUDP <-> cytidine + dUTP(3-) | intracellular | 2.7.1.48 | CC1_16750 | -
Cytidine aminohydrolase | H(+) + H2O + cytidine <-> NH4(+) + uridine | intracellular | 3.5.4.5 | CC1_26930 | -
UTP:ammonia ligase (ADP-forming) | 2 H(+) + CTP(3-) + ADP + phosphate <-> UTP (3-) + NH4(+) + ATP | intracellular | 6.3.4.2 | CC1_01780 | -
dCMP aminohydrolase | H(+) + H2O + dCMP(2-) <-> NH4(+) + dUMP | intracellular | 3.5.4.12, 3.5.4.14 | CC1_07350 | -
5,10-methylenetetrahydrofolate,NADPH:dUMP C-methyltransferase | H(+) + (6R)-5,10-methylenetetrahydrofolate + dUMP + NADPH <-> dTMP + NADP(+) + (6S)-5,6,7,8-tetrahydrofolate | intracellular | 2.1.1.148 | CC1_26290 | -
5,10-Methylenetetrahydrofolate:dUMP C-methyltransferase | (6R)-5,10-methylenetetrahydrofolate + dUMP <-> dTMP + dihydrofolate(2-) | intracellular | 2.1.1.45 | CC1_24960 | -
ATP:dTMP phosphotransferase | dTDP + ADP <-> dTMP + ATP | intracellular | 2.7.4.12, 2.7.4.9 | CC1_21040 | -
NADPH:oxidized-thioredoxin oxidoreductase | H(+) + thioredoxin disulfide + NADPH <-> thioredoxin + NADP(+) | intracellular | 1.6.4.5, 1.8.1.9 | CC1_27000 | -
2'-Deoxyuridine 5'-triphosphate:oxydized-thioredoxin 2'-oxidoreductase | thioredoxin disulfide + H2O + dUTP(3-) <-> UTP (3-) + thioredoxin | intracellular | 1.17.4.2 | CC1_14160 or CC1_25450 | -
2'-Deoxyuridine 5'-triphosphate:oxydized-thioredoxin 2'-oxidoreductase | thioredoxin + CTP(3-) <-> thioredoxin disulfide + H2O + dCTP(3-) | intracellular | 1.17.4.2 | CC1_14160 or CC1_25450 | -
dCTP:uridine 5'-phosphotransferase | 2 H(+) + dCDP + UMP(2-) <-> uridine + dCTP(3-) | intracellular | 2.7.1.48 | CC1_16750 | -
Deoxycytidine triphosphate:DNA deoxynucleotidyltransferase (DNA-directed) | diphosphate(3-) + DNA <-> dCTP(3-) + DNA | intracellular | 2.7.7.7 | CC1_01870 or CC1_04860 or CC1_05050 or CC1_11290 or CC1_18790 or CC1_23830 or CC1_28660 | -
deoxythymidine triphosphate:DNA deoxynucleotidyltransferase (DNA-directed) | diphosphate(3-) + DNA <-> dTTP(3-) + DNA | intracellular | 2.7.7.7 | CC1_01870 or CC1_04860 or CC1_05050 or CC1_11290 or CC1_18790 or CC1_23830 or CC1_28660 | -
dTTP:uridine 5'-phosphotransferase | 2 H(+) + dTDP + UMP(2-) <-> uridine + dTTP(3-) | intracellular | 2.7.1.48 | CC1_16750 | -
dATP:uridine 5'-phosphotransferase | H(+) + dADP + UMP(2-) <-> dATP + uridine | intracellular | 2.7.1.48 | CC1_16750 | -
dGTP:uridine 5'-phosphotransferase | 2 H(+) + dGDP + UMP(2-) <-> uridine + dGTP(3-) | intracellular | 2.7.1.48 | CC1_16750 | -
dUTP:uridine 5'-phosphotransferase | 2 H(+) + dUDP + UMP(2-) <-> uridine + dUTP(3-) | intracellular | 2.7.1.48 | CC1_16750 | -
dUTP nucleotidohydrolase | H2O + dUTP(3-) <-> H(+) + diphosphate(3-) + dUMP | intracellular | 3.6.1.19, 3.6.1.23 | CC1_25490 or CC1_14700 | -
ATP:dUMP phosphotransferase | dUDP + ADP <-> dUMP + ATP | intracellular | 2.7.4.14, 2.7.4.22, 2.7.4.25, 2.7.4.4, 2.7.4.9, 2.7.4.- | CC1_21040 | -
UTP:RNA uridylyltransferase | diphosphate(3-) + A 3'-phosphopolynucleotide <-> UTP (3-) + A 3'-phosphopolynucleotide | intracellular | 2.7.7.48, 2.7.7.52, 2.7.7.6 | CC1_13080 or CC1_13090 | -
polyribonucleotide:phosphate uridylyltransferase | UDP + A 3'-phosphopolynucleotide <-> A 3'-phosphopolynucleotide + phosphate | intracellular | 2.7.7.8 | CC1_34330 | -
CTP:RNA cytidylyltransferase (DNA-directed) | A 3'-phosphopolynucleotide + CTP(3-) <-> diphosphate(3-) + A 3'-phosphopolynucleotide | intracellular | 2.7.7.48, 2.7.7.6 | CC1_13080 or CC1_13090 | -
polyribonucleotide:phosphate cytidylyltransferase | CDP + A 3'-phosphopolynucleotide <-> A 3'-phosphopolynucleotide + phosphate | intracellular | 2.7.7.8 | CC1_34330 | -
Uridine triphosphate pyrophosphohydrolase | H(+) + diphosphate(3-) + UMP(2-) <-> UTP (3-) + H2O | intracellular | 3.1.3.31, 3.1.4.1, 3.6.1.19, 3.6.1.23, 3.6.1.8, 3.6.1.9 | CC1_14700 | -
UTP:L-glutamine amido-ligase (ADP-forming) | 2 H(+) + CTP(3-) + ADP + L-glutamate + phosphate <-> UTP (3-) + H2O + ATP + L-glutamine zwitterion | intracellular | 6.3.4.2 | CC1_01780 | -
hydrogen-carbonate:L-glutamine amido-ligase (ADP-forming, carbamate-phosphorylating) | H2O + 2 ATP + L-glutamine zwitterion + bicarbonate <-> 2 H(+) + carbamoyl phosphate(2-) + 2 ADP + L-glutamate + phosphate | intracellular | 6.3.5.5 | CC1_06430 or CC1_32360 or CC1_32370 | -
carbamoyl-phosphate:L-aspartate carbamoyltransferase | H(+) + N-carbamoyl-L-aspartate(2-) + phosphate <-> carbamoyl phosphate(2-) + L-aspartate(1-) | intracellular | 2.1.3.2 | CC1_29570 or CC1_29580 | -
Uridine:phosphate alpha-D-ribosyltransferase | uridine + phosphate <-> uracil + alpha-D-ribose 1-phosphate(2-) | intracellular | 2.4.2.2, 2.4.2.3 | CC1_26920 | -
deoxyuridine:orthophosphate 2-deoxy-D-ribosyltransferase | 2'-deoxyuridine + phosphate <-> uracil + 2-deoxy-alpha-D-ribose 1-phosphate(2-) | intracellular | 2.4.2.1, 2.4.2.2, 2.4.2.23, 2.4.2.4 | CC1_00790 | -
Deoxycytidine aminohydrolase | H(+) + H2O + 2'-deoxycytidine <-> NH4(+) + 2'-deoxyuridine | intracellular | 3.5.4.14, 3.5.4.5 | CC1_26930 | -
(S)-dihydroorotate:fumarate oxidoreductase | orotate + succinate(2-) <-> (S)-dihydroorotate + fumarate(2-) | intracellular | 1.3.98.1 | CC1_28970 | -
(S)-dihydroorotate amidohydrolase | H2O + (S)-dihydroorotate <-> H(+) + N-carbamoyl-L-aspartate(2-) | intracellular | 3.5.2.3 | CC1_24450 | -
(S)-dihydroorotate:quinone oxidoreductase | orotate + a quinol <-> a quinone + (S)-dihydroorotate | intracellular | 1.3.5.2 | CC1_28970 | -
(S)-dihydroorotate:NAD+ oxidoreductase | H(+) + NADH(2-) + orotate <-> (S)-dihydroorotate + NAD(+) | intracellular | 1.3.1.14, 1.3.3.2, 1.3.99.11 | CC1_28970 | -
5,6-Dihydrouracil amidohydrolase | H2O + 5,6-dihydrouracil <-> H(+) + N-carbamoyl-beta-alaninate | intracellular | 3.5.2.2 | CC1_12420 | -
ATP:CMP phosphotransferase | CDP + ADP <-> ATP + CMP | intracellular | 2.7.4.14, 2.7.4.25, 2.7.4.3 | CC1_18450 | -
ATP:dCMP phosphotransferase | dCDP + ADP <-> dCMP(2-) + ATP | intracellular | 2.7.4.14, 2.7.4.25, 2.7.4.- | CC1_18450 | -
dCDP nucleotidohydrolase | H2O + dCDP <-> H(+) + dCMP(2-) + phosphate | intracellular | 3.6.1.12, 3.6.1.15, 3.6.1.19, 3.6.1.6, 3.6.1.9 | CC1_18450 | -
5,6-Dihydrothymine amidohydrolase | H2O + 5,6-dihydrothymine <-> H(+) + 3-ureido-isobutyrate | intracellular | 3.5.2.2 | CC1_12420 | -

Genes: CC1_29840, CC1_18450, CC1_26290, CC1_06430, CC1_32360, CC1_32370, CC1_29570, CC1_29580, CC1_24450, CC1_28970, CC1_29230, CC1_29830, CC1_34330, CC1_13080, CC1_13090, CC1_01780, CC1_11370, CC1_16750, CC1_26920, CC1_12420, CC1_26930, CC1_27000, CC1_14160, CC1_25450, CC1_01870, CC1_04860, CC1_05050, CC1_11290, CC1_18790, CC1_23830, CC1_28660, CC1_07350, CC1_25490, CC1_14700, CC1_21040, CC1_00790, CC1_24960, CC1_28950

Subsystem: Pyrimidine metabolism